Fatty Acid Metabolism in an organism or community that the file does not name
Subsystem of iEhel (maureencarey/paradigm), a genome-scale metabolic model of an organism or community that the file does not name. It holds 16 reactions.
The model file names no subsystems; reactions are grouped by the subsystem or pathway that their identifiers have in BiGG, VMH, KEGG or MetaCyc, so a group may be only a fragment of its pathway.

1. Coniferonic acid:CoA ligase (AMP-forming) (CACOAL)
   ATP + Coniferonic acid (18:4(5Z,9Z,12Z,15Z)) + CoA → AMP + Coniferonyl-coa + H+ + Diphosphate  (cytoplasm)

2. Fatty acid  CoA ligase  tetradecenoate (FACOAL141), EC 6.2.1.3
   ATP + CoA + Tetradecenoate (n-C14:1) → AMP + Diphosphate + Tetradecenoyl-CoA (n-C14:1CoA)  (cytoplasm)

3. Pinolenic acid:CoA ligase (AMP-forming) (PACOAL)
   ATP + CoA + Pinolenic acid (18:3(5Z,9Z,12Z)) → AMP + Pinolenyl-coa + Diphosphate  (cytoplasm)

4. Acetyl CoA acyltransferase  tetracosanoyl CoA   peroxisomal (ACACT9pc)
   3 Oxohexacosyl CoA + CoA → Acetyl-CoA + Tetracosanoyl CoA n C240CoA  (cytoplasm)

5. Long-chain-fatty-acid-[acyl-carrier-protein] ligase (18:1(9Z)) (AACP1819ZSc)
   Acyl carrier protein + ATP + Octadecenoate (18:1(9Z)) → AMP + H+ + Cis-octadec-9-enoyl-[acyl-carrier protein] ((9Z)-n-C18:1) + Diphosphate  (cytoplasm)

6. Long-chain-fatty-acid-[acyl-carrier-protein] ligase (14:0) (AACPS1_1c), EC 6.2.1.20
   Acyl carrier protein + ATP + Tetradecanoate (n-C14:0) → AMP + H+ + Myristoyl-ACP (n-C14:0ACP) + Diphosphate  (cytoplasm)

7. Long-chain-fatty-acid-[acyl-carrier-protein] ligase (16:0) (AACPS3_1c), EC 6.2.1.20
   Acyl carrier protein + ATP + Hexadecanoate (n-C16:0) → AMP + H+ + Palmitoyl-ACP (n-C16:0ACP) + Diphosphate  (cytoplasm)

8. Long-chain-fatty-acid-[acyl-carrier-protein] ligase (16:1(9Z)) (AACPS4_1c)
   Acyl carrier protein + ATP + Hexadecenoate (n-C16:1) → AMP + H+ + Cis-hexadec-9-enoyl-[acyl-carrier protein] (n-C16:1) + Diphosphate  (cytoplasm)

9. Acetyl CoA C acyltransferase  decanoyl CoA   peroxisomal (ACACT5pc), EC 2.3.1.9
   3-Oxododecanoyl-CoA + CoA → Acetyl-CoA + Decanoyl-CoA (n-C10:0CoA)  (cytoplasm)

10. Acetyl CoA C acetyltransferase  dodecanoyl   peroxisomal (ACACT6pc), EC 2.3.1.16, 2.3.1.9
   3-Oxotetradecanoyl-CoA + CoA → Acetyl-CoA + Dodecanoyl-CoA (n-C12:0CoA)  (cytoplasm)

11. Acetyl CoA acyltransferase  tetradecanoyl CoA   peroxisomal (ACACT7pc), EC 2.3.1.16, 2.3.1.155, 2.3.1.9
   3-Oxohexadecanoyl-CoA + CoA → Acetyl-CoA + Tetradecanoyl-CoA (n-C14:0CoA)  (cytoplasm)

12. Acetyl CoA C acetyltransferase  octanoyl CoA   peroxisomal (ACACT4pc), EC 2.3.1.16, 2.3.1.9
   3-Oxodecanoyl-CoA + CoA → Acetyl-CoA + Octanoyl-CoA (n-C8:0CoA)  (cytoplasm)

13. Hexanoyl-CoA:acetyl-CoA C-acyltransferase (ACACT3c), EC 2.3.1.9
   3-Oxooctanoyl-CoA + CoA → Acetyl-CoA + Hexanoyl-CoA (n-C6:0CoA)  (cytoplasm)

14. Long-chain-fatty-acid-[acyl-carrier-protein] ligase (18:1(11Z)) (AACPS5_1c)
   Acyl carrier protein + ATP + Octadecenoate (n-C18:1) → AMP + H+ + Cis-octadec-11-enoyl-[acyl-carrier protein] (n-C18:1) + Diphosphate  (cytoplasm)

15. Long-chain-fatty-acid-[acyl-carrier-protein] ligase (18:0) (AACPS6_1c), EC 6.2.1.20
   Acyl carrier protein + ATP + Octadecanoate (n-C18:0) → AMP + H+ + Octadecanoyl-ACP (n-C18:0ACP) + Diphosphate  (cytoplasm)

16. Butanoyl-CoA:acetyl-CoA C-butanoyltransferase (ACACT2c), EC 2.3.1.16, 2.3.1.9
   3-Oxohexanoyl-CoA + CoA → Acetyl-CoA + Butanoyl-CoA  (cytoplasm)